# De Novo Triacylglycerol Biosynthesis TG(i-17:0/18:2(9Z,12Z)/18:3(9Z,12Z,15Z)) (SMP0085997, PW087016)

Organism: Caenorhabditis elegans
Category: Metabolite Pathway / Metabolic

## Summary
A triglyceride (TG, triacylglycerol, TAG, or triacylglyceride) is an ester derived from glycerol and three fatty acids. Triglycerides are the main constituents of body fat in humans and other animals, as well as vegetable fat (Wikipedia). De novo biosynthesis of triglycerides is also known as the phosphatidic acid pathway. All membrane-localized enzymes are coloured dark green in the image. First, dihydroxyacetone phosphate (or glycerone phosphate) from glycolysis is used by the cytoplasmic enzyme glycerol-3-phosphate dehydrogenase [NAD(+)] to synthesize sn-glycerol 3-phosphate. Second, the mitochondrial outer membrane enzyme glycerol-3-phosphate acyltransferase esterifies an acyl-group to the sn-1 position of sn-glycerol 3-phosphate to form 1-acyl-sn-glycerol 3-phosphate (lysophosphatidic acid or LPA). The next three steps are localized to the endoplasmic reticulum membrane. The enzyme 1-acyl-sn-glycerol-3-phosphate acyltransferase converts LPA into phosphatidic acid (1,2-diacyl-sn-glycerol 3-phosphate) by esterifying an acyl-group to the sn-2 position of the glycerol backbone. Next, phosphatidate phosphatase catalyzes the conversion of phosphatidic acid into diacylglycerol. Last, the enzyme diacylglycerol O-acyltransferase synthesizes triacylglycerol from diacylglycerol and a fatty acyl-CoA.

## Reactions
1. NADH + Dihydroxyacetone phosphate + Hydrogen Ion => NAD + Glycerol 3-phosphate; enzyme: Glycerol-3-phosphate dehydrogenase [NAD(+)], cytoplasmic (gpdh-2)
2. Isoheptadecanoyl-CoA + Glycerol 3-phosphate => Coenzyme A + LPA(i-17:0/0:0); enzyme: Probable glycerol-3-phosphate acyltransferase, mitochondrial (acl-6)
3. Transport: LPA(i-17:0/0:0) [Mitochondrial Outer Membrane] => LPA(i-17:0/0:0) [Endoplasmic Reticulum Membrane]
4. Linoleoyl-CoA + LPA(i-17:0/0:0) => Coenzyme A + PA(i-17:0/18:2(9Z,12Z)); enzyme: Putative 1-acyl-sn-glycerol-3-phosphate acyltransferase acl-1 (acl-1)
5. Water + PA(i-17:0/18:2(9Z,12Z)) => DG(i-17:0/18:2(9Z,12Z)/0:0) + Phosphate; enzyme: LiPIN (Mammalian lipodystrophy associated) homolog (lpin-1)
6. DG(i-17:0/18:2(9Z,12Z)/0:0) + alpha-Linolenoyl-CoA => Coenzyme A + TG(i-17:0/18:2(9Z,12Z)/18:3(9Z,12Z,15Z)); enzyme: O-acyltransferase (mboa-2)

## Linked pathways
Glycolysis via Dihydroxyacetone phosphate

## Proteins
Probable glycerol-3-phosphate dehydrogenase 2 (gpdh-2, P34517); O-acyltransferase (mboa-2, Q9NCE1); LiPIN (Mammalian lipodystrophy associated) homolog (lpin-1, Q9XXT5); Putative 1-acyl-sn-glycerol-3-phosphate acyltransferase acl-1 (acl-1, Q93841); Probable glycerol-3-phosphate acyltransferase, mitochondrial (acl-6, Q22949)

## Metabolites
Coenzyme A; DG(i-17:0/18:2(9Z,12Z)/0:0); Dihydroxyacetone phosphate; Glycerol 3-phosphate; Hydrogen Ion; Isoheptadecanoyl-CoA; LPA(i-17:0/0:0); Linoleoyl-CoA; NAD; NADH; PA(i-17:0/18:2(9Z,12Z)); Phosphate; TG(i-17:0/18:2(9Z,12Z)/18:3(9Z,12Z,15Z)); Water; alpha-Linolenoyl-CoA

## References
PMID 8944226, PMID 28978773, PMID 26121959, PMID 7906398, PMID 9851916, PMID 11171173